Glutathione metabolism in Lactiplantibacillus plantarum
Subsystem of Lactobacillus plantarum strain Nizo2831 (Tjmoutinho/Lactobacillus), a genome-scale metabolic model of Lactiplantibacillus plantarum. It holds 5 reactions and 5 genes.
The model file names no subsystems; reactions are grouped by the subsystem or pathway that their identifiers have in BiGG, VMH, KEGG or MetaCyc, so a group may be only a fragment of its pathway.

1. L-cysteinylglycine dipeptidase (rxn00650_c), EC 3.4.11.1, 3.4.11.2, 3.4.11.23
   H2O + Cys-Gly ⇌ Glycine + L-Cysteine  (cytosol)
   Genes: 1590_._217_._peg_._2369 or 1590_._217_._peg_._229

2. gamma-L-Glutamyl-L-cysteine:glycine ligase (ADP-forming) (rxn00351_c), EC 6.3.2.3
   ATP + Glycine + gamma-Glutamylcysteine → ADP + Phosphate + GSH + H+  (cytosol)
   Genes: 1590_._217_._peg_._1312

3. Glutathione:hydrogen-peroxide oxidoreductase (rxn00205_c), EC 1.11.1.9
   H2O2 + 2 GSH → 2 H2O + Oxidized glutathione  (cytosol)
   Genes: 1590_._217_._peg_._2344 or 1590_._217_._peg_._2344

4. Thiosulfate:thiol sulfurtransferase (rxn06060_c), EC 2.8.1.3
   2 GSH + H2S2O3 ⇌ H+ + Sulfite + Oxidized glutathione + H2S  (cytosol)
   Genes: 1590_._217_._peg_._728

5. L-Glutamate:L-cysteine gamma-ligase (ADP-forming) (rxn00646_c), EC 6.3.2.2
   ATP + L-Glutamate + L-Cysteine → ADP + Phosphate + H+ + gamma-Glutamylcysteine  (cytosol)
   Genes: 1590_._217_._peg_._1312

Genes: 1590_._217_._peg_._1312, 1590_._217_._peg_._2369, 1590_._217_._peg_._229, 1590_._217_._peg_._2344, 1590_._217_._peg_._728